EMBL GEMs Fusobacterium perfoetens ATCC 29250: Reactions with no subsystem
Organism: Fusobacterium perfoetens ATCC 29250
15 reactions and 13 genes.

reaction | equation | compartment | EC | gene rule | PMID
L-alanine dehydrogenase | H+ + NADH + Ammonium + Pyruvate -> L-Alanine + H2O + NAD+ | cytosol | 1.4.1.1 | ald | -
Biomass reaction | 0.000215957 10-Formyltetrahydrofolate + 0.497466 L-Alanine + 0.000215957 S-Adenosyl-L-methionine + 0.286451 L-Arginine + 0.233442 L-Asparagine + 0.233442 L-Aspartate + 52.4155 ATP + 0.00504062 Calcium + 0.00504062 Chloride + 0.000557809 CoA + 9.68419e-05 Co2+ + 0.129292 CTP + 0.000686609 Cu2+ + 0.0886878 L-Cysteine + 0.0253397 DATP + 0.0261638 DCTP + 0.0261638 DGTP + 0.0253397 DTTP + 0.000215957 FAD + 0.00650293 Fe2+ + 0.00756142 Fe3+ + 0.254849 L-Glutamine + 0.254849 L-Glutamate + 0.59329 Glycine + 0.208303 GTP + 47.0666 H2O + 0.0917461 L-Histidine + 0.281354 L-Isoleucine + 0.189029 Potassium + 0.436303 L-Leucine + 0.332324 L-Lysine + 0.148832 L-Methionine + 0.00840103 Magnesium + 0.000215957 5,10-Methylenetetrahydrofolate + 0.000669178 Mn2+ + 9.68419e-05 Menaquinol 8 + 0.00177318 NAD+ + 0.000432883 NADP+ + 0.179414 L-Phenylalanine + 0.214074 L-Proline + 0.000215957 Pyridoxal 5'-phosphate + 0.000215957 Riboflavin + 0.208977 L-Serine + 0.004201 Sulfate + 0.000215957 5,6,7,8-Tetrahydrofolate + 0.000215957 Thiamine diphosphate + 0.245675 L-Threonine + 0.0550478 L-Tryptophan + 0.133541 L-Tyrosine + 0.0968419 Undecaprenyl-diphospho-N-acetylmuramoyl-(N-acetylglucosamine)-L-ala-D-glu-meso-2,6-diaminopimeloyl-D-ala-D-ala + 0.139553 UTP + 0.409798 L-Valine + 0.000330231 Zinc -> 52.2462 ADP + 52.2462 H+ + 52.242 Phosphate + 0.749462 Diphosphate | cytosol | - | - | -
Alcohol dehydrogenase (propanol) | NAD+ + 1-Propanol <-> H+ + NADH + Propanal | cytosol | 1.1.1.202 | T364_RS0106270 | -
Cysteine lyase (nadph) | L-Cysteine + H+ + NADPH -> L-Alanine + Hydrogen sulfide + NADP+ | cytosol | - | T364_RS0107110 | -
3 hydroxyacyl CoA dehydratase  3 hydroxydodecanoyl CoA | (S)-3-Hydroxydodecanoyl-CoA <-> H2O + Trans Dodec 2 enoyl CoA | cytosol | - | T364_RS0105665 | -
3 hydroxyacyl CoA dehydrogenase  acetoacetyl CoA | Acetoacetyl-CoA + H+ + NADH <-> NAD+ + S 3 Hydroxybutyryl CoA | cytosol | - | T364_RS0105670 | -
3 hydroxyacyl CoA dehydratase  3 hydroxybutanoyl CoA | S 3 Hydroxybutyryl CoA <-> Crotonoyl-CoA + H2O | cytosol | - | T364_RS0105665 | -
IMP cyclohydrolase | 5-Formamido-1-(5-phospho-D-ribosyl)imidazole-4-carboxamide -> H2O + IMP | cytosol | 3.5.4.10 | purH | -
Acetohydroxy acid isomeroreductase | (S)-2-Acetolactate + H+ + NADPH -> (R)-2,3-Dihydroxy-3-methylbutanoate + NADP+ | cytosol | 1.1.1.86 | ilvC | -
3-ketoacyl-CoA thiolase | 3-Oxodecanoyl-CoA + CoA -> Acetyl-CoA + Octanoyl-CoA (n-C8:0CoA) | cytosol | 2.3.1.9 | - | -
Pyruvate synthase | CoA + Pyruvate + Ferredoxin (oxidized form 4:2) <-> Acetyl-CoA + CO2 + H+ + Ferredoxin (reduced form 4:2) | cytosol | - | nifJ | -
Ferredoxin : nadp reductase | H+ + NADH + 2 NADP+ + Ferredoxin (reduced form 4:2) -> NAD+ + 2 NADPH + Ferredoxin (oxidized form 4:2) | cytosol | - | T364_RS0100410 | -
Oxygen Independent coproporphyrinogen-III oxidase | 2 S-Adenosyl-L-methionine + Coproporphyrinogen III + 2 NADPH + 2 Ferredoxin (oxidized form 4:2) -> 2 CO2 + 2 5'-Deoxyadenosine + 2 H+ + 2 L-Methionine + 2 NADP+ + Protoporphyrinogen IX + 2 Ferredoxin (reduced form 4:2) | cytosol | - | hemW | -
Nicotinate phosphoribosyltransferase | Nicotinate D-ribonucleotide + Diphosphate <-> H+ + Nicotinate + 5-Phospho-alpha-D-ribose 1-diphosphate | cytosol | - | T364_RS0108510 | -
NADH oxidase | H+ + NADH + O2 -> Hydrogen peroxide + NAD+ | cytosol | 1.6.3.3 | T364_RS0103770 and T364_RS0103775 | -

Genes: ald, T364_RS0106270, hemW, T364_RS0107110, T364_RS0105665, T364_RS0100410, T364_RS0105670, purH, ilvC, T364_RS0108510, T364_RS0103770, T364_RS0103775, nifJ